ArabidopsisCoreModel (emilpaulitz/PCM): Ubiquinone and other pterpenoids biosynthesis
Organism: an organism or community that the file does not name
6 reactions and 4 genes.
The model file names no subsystems; reactions are grouped by the subsystem or pathway that their identifiers have in BiGG, VMH, KEGG or MetaCyc, so a group may be only a fragment of its pathway.

1. homogenitisate phytyltransferase, EC 2.5.9.-
   H+ + Homogentisate + Phytyl diphosphate => CO2 + Diphosphate + 2-Methyl-6-phytylquinol  (chloroplast)
   Genes: slr1736

2. 2-methyl-6-phytylbenzoquinone methyltransferase, EC 2.1.1.-
   S-Adenosyl-L-methionine + 2-Methyl-6-phytylquinol <=> H+ + S-Adenosyl-L-homocysteine + 2,3-Dimethyl-5-phytylquinol  (chloroplast)
   Genes: sll0418

3. tocopherol cyclase (g), EC 5.5.1.24
   2,3-Dimethyl-5-phytylquinol <=> gamma-Tocopherol  (chloroplast)
   Genes: slr1737

4. tocopherol O-methyltransferase, EC 2.1.1.95
   S-Adenosyl-L-methionine + gamma-Tocopherol <=> H+ + S-Adenosyl-L-homocysteine + alpha-Tocopherol  (chloroplast)
   Genes: slr0089

5. tocopherol O-methyltransferase(2), EC 2.1.1.95
   S-Adenosyl-L-methionine + delta-Tocopherol <=> H+ + S-Adenosyl-L-homocysteine + beta-Tocopherol  (chloroplast)
   Genes: slr0089

6. tocopherol cyclase (d), EC 5.5.1.24
   2-Methyl-6-phytylquinol <=> delta-Tocopherol  (chloroplast)
   Genes: slr1737

Genes: slr1736, sll0418, slr0089, slr1737